glucosinolate biosynthesis from hexahomomethionine in an organism or community that the file does not name
Subsystem of 378_genome (pavan-kumar-s/community_modelling), a genome-scale metabolic model of an organism or community that the file does not name. It holds 7 reactions and 4 genes.

- H2O + L-Cysteine => Pyruvate + H+ + NH3 + H2S in the cytosol. L-Cysteine hydrogen-sulfide-lyase (deaminating; pyruvate-forming) (EC 4.4.1.13, 4.4.1.6, 4.4.1.8), encoded by NODE_1_736699_737850 or NODE_1_2209541_2210692 or NODE_2_184841_186058 or NODE_3_247853_249067.
- H2O + L-Cystine <=> Pyruvate + NH3 + Thiocysteine in the cytosol. L-Cystine L-Cysteine-lyase (deaminating) (EC 4.4.1.13, 4.4.1.6, 4.4.1.8), encoded by NODE_1_736699_737850 or NODE_1_2209541_2210692 or NODE_2_184841_186058 or NODE_3_247853_249067.
- H2O + Cystathionine => Pyruvate + NH3 + Homocysteine in the cytosol. Cystathionine L-homocysteine-lyase (deaminating) (EC 4.4.1.13, 4.4.1.6, 4.4.1.8), encoded by NODE_1_736699_737850 or NODE_1_2209541_2210692 or NODE_2_184841_186058 or NODE_3_247853_249067.
- H2O + Selenocystathionine => Pyruvate + NH3 + Selenohomocysteine in the cytosol. Selenocystathionine L-homocysteine-lyase (deaminating) (EC 4.4.1.13, 4.4.1.6, 4.4.1.8), encoded by NODE_1_736699_737850 or NODE_1_2209541_2210692 or NODE_2_184841_186058 or NODE_3_247853_249067.
- H+ + H2O + S-Alkyl-L-cysteine => Pyruvate + NH3 + Alkyl thiol in the cytosol. S-Alkyl-L-cysteine alkylthiol-lyase (deaminating) (EC 4.4.1.13, 4.4.1.6, 4.4.1.8), encoded by NODE_1_736699_737850 or NODE_1_2209541_2210692 or NODE_2_184841_186058 or NODE_3_247853_249067.
- H+ + H2O + S-Aryl-L-cysteine => Pyruvate + NH3 + RSH in the cytosol. RS-CH2-CH(NH3+)COO- thiol-lyase (deaminating) (EC 4.4.1.13, 4.4.1.6, 4.4.1.8), encoded by NODE_1_736699_737850 or NODE_1_2209541_2210692 or NODE_2_184841_186058 or NODE_3_247853_249067.
- H2O + (2R)-2-azaniumyl-4-{[(2R)-2-azaniumyl-2-carboxylatoethyl]sulfanyl}butanoate => Pyruvate + NH3 + Homocysteine in the cytosol. L-cystathionine L-homocysteine-lyase (deaminating; pyruvate-forming) (EC 4.4.1.13, 4.4.1.6, 4.4.1.8), encoded by NODE_1_736699_737850 or NODE_1_2209541_2210692 or NODE_2_184841_186058 or NODE_3_247853_249067.